A KEGG organism pathway
Organism: Sagittula sp. P11 (Prokaryotes > Bacteria > Alphaproteobacteria > Sagittula)
The steps and any description are KEGG's general ones. This genome's genes are matched to them by orthology.

## Reactions
  L-Tryptophan => L-Formylkynurenine. L-Tryptophan + Oxygen <=> L-Formylkynurenine (R00678, EC 1.13.11.11). Catalysed by tryptophan 2,3-dioxygenase: kynA (CDO87_18145).
  L-Formylkynurenine => L-Kynurenine. L-Formylkynurenine + H2O <=> Formate + L-Kynurenine (R01959, EC 3.5.1.9). Catalysed by arylformamidase: CDO87_11005.
  3-Hydroxy-L-kynurenine => 3-Hydroxyanthranilate. 3-Hydroxy-L-kynurenine + H2O <=> 3-Hydroxyanthranilate + L-Alanine (R02668, EC 3.7.1.3). Catalysed by kynureninase: kynU (CDO87_18215).
  5-Hydroxy-L-tryptophan => Serotonin. 5-Hydroxy-L-tryptophan <=> Serotonin + CO2 (R02701, EC 4.1.1.28). Catalysed by aromatic-L-amino-acid/L-tryptophan decarboxylase: CDO87_16650.
  L-Tryptophan => Tryptamine. L-Tryptophan <=> Tryptamine + CO2 (R00685, EC 4.1.1.105, 4.1.1.28). Catalysed by aromatic-L-amino-acid/L-tryptophan decarboxylase: CDO87_16650.
  3-Hydroxyanthranilate => Cinnavalininate. 2 3-Hydroxyanthranilate + 4 Oxygen <=> Cinnavalininate + 2 Superoxide + 2 Hydrogen peroxide + 2 H+ (R02670, EC 1.11.1.21, 1.11.1.6). Catalysed by catalase: CDO87_21905; catalase-peroxidase: katG (CDO87_15535).
  Indole-3-acetaldehyde => Indole-3-acetate. Indole-3-acetaldehyde + NAD+ + H2O <=> Indole-3-acetate + NADH + H+ (R02678, EC 1.2.1.3). Catalysed by aldehyde dehydrogenase (NAD+): CDO87_04795, CDO87_20870.
  (Indol-3-yl)acetamide => Indole-3-acetate. (Indol-3-yl)acetamide + H2O <=> Indole-3-acetate + Ammonia (R03096, EC 3.5.1.4, 3.5.1.-). Catalysed by amidase: CDO87_06030, CDO87_00325, CDO87_12425; indoleacetamide hydrolase: CDO87_02785.
  L-Formylkynurenine => Formylanthranilate. L-Formylkynurenine + H2O <=> Formylanthranilate + L-Alanine (R03936, EC 3.7.1.3). Catalysed by kynureninase: kynU.
  Formylanthranilate => Anthranilate. Formylanthranilate + H2O <=> Formate + Anthranilate (R00988, EC 3.5.1.9). Catalysed by arylformamidase: CDO87_11005.
  L-Kynurenine => Anthranilate. L-Kynurenine + H2O <=> Anthranilate + L-Alanine (R00987, EC 3.7.1.3). Catalysed by kynureninase: kynU.
  2-Oxoadipate => Glutaryl-CoA. 2-Oxoadipate + CoA + NAD+ <=> Glutaryl-CoA + CO2 + NADH + H+ (R01933, EC 1.2.1.-). Catalysed by dihydrolipoyl dehydrogenase: lpdA (CDO87_04480), CDO87_26255, lpdA (CDO87_00215), lpdA (CDO87_09230); 2-oxoglutarate dehydrogenase E2 component (dihydrolipoamide succinyltransferase): CDO87_04445.
  Glutaryl-CoA => Crotonoyl-CoA. Glutaryl-CoA + Electron-transferring flavoprotein <=> Crotonoyl-CoA + Reduced electron-transferring flavoprotein + CO2 (R02488, EC 1.3.8.6). Catalysed by glutaryl-CoA dehydrogenase: CDO87_21210.
  Crotonoyl-CoA => (S)-3-Hydroxybutanoyl-CoA. (S)-3-Hydroxybutanoyl-CoA <=> Crotonoyl-CoA + H2O (R03026, EC 4.2.1.17). Catalysed by 3-hydroxyacyl-CoA dehydrogenase / enoyl-CoA hydratase / 3-hydroxybutyryl-CoA epimerase: CDO87_14785, CDO87_06135, CDO87_03045.
  (S)-3-Hydroxybutanoyl-CoA => Acetoacetyl-CoA. (S)-3-Hydroxybutanoyl-CoA + NAD+ <=> Acetoacetyl-CoA + NADH + H+ (R01975, EC 1.1.1.35). Catalysed by 3-hydroxyacyl-CoA dehydrogenase / enoyl-CoA hydratase / 3-hydroxybutyryl-CoA epimerase: CDO87_14785, CDO87_06135, CDO87_03045.
  Acetoacetyl-CoA => Acetyl-CoA. 2 Acetyl-CoA <=> CoA + Acetoacetyl-CoA (R00238, EC 2.3.1.9). Catalysed by acetyl-CoA C-acetyltransferase: CDO87_09735, CDO87_14790, CDO87_06140, CDO87_13095, CDO87_04830, CDO87_03035.
  5-Hydroxy-N-formylkynurenine => 5-Hydroxykynurenine. 5-Hydroxy-N-formylkynurenine + H2O <=> 5-Hydroxykynurenine + Formate (R04911, EC 3.5.1.9). Catalysed by arylformamidase: CDO87_11005.
  5-Hydroxykynurenine => 5-Hydroxykynurenamine. 5-Hydroxykynurenamine + CO2 <=> 5-Hydroxykynurenine (R04909, EC 4.1.1.28). Catalysed by aromatic-L-amino-acid/L-tryptophan decarboxylase: CDO87_16650.
  5-Hydroxyindoleacetaldehyde => 5-Hydroxyindoleacetate. 5-Hydroxyindoleacetaldehyde + NAD+ + H2O <=> 5-Hydroxyindoleacetate + H+ + NADH (R04903, EC 1.2.1.3). Catalysed by aldehyde dehydrogenase (NAD+): CDO87_04795, CDO87_20870.

This pathway is Tryptophan metabolism - Sagittula sp. P11.
KEGG pathway sagu00380
Class: Metabolism > Amino acid metabolism
